# Nitrogen metabolism - Cyanobacterium endosymbiont of Epithemia clementina
KEGG pathway ceec00910
Organism: Cyanobacterium endosymbiont of Epithemia clementina (Prokaryotes > Bacteria > Cyanobacteriota > unclassified Cyanobacteria)
Projected from a reference pathway through KEGG orthologs, so not all of it need apply to this organism.
Only part of this genome's gene assignments is listed here.
Class: Metabolism > Energy metabolism

[Reactions]
  Nitrogen => Ammonia. 16 ATP + Nitrogen + 8 Reduced ferredoxin + 8 H+ + 16 H2O <=> 16 Orthophosphate + 16 ADP + 8 Oxidized ferredoxin + 2 Ammonia + Hydrogen (R05185, EC 1.18.6.1). Catalysed by nitrogenase molybdenum-iron protein alpha chain: nifD (P3F56_07460); nitrogenase iron protein NifH: nifH (P3F56_07465); nitrogenase molybdenum-iron protein beta chain: nifK (P3F56_07455).
  Ammonia => L-Glutamine. ATP + L-Glutamate + Ammonia <=> ADP + Orthophosphate + L-Glutamine (R00253, EC 6.3.1.2). Catalysed by glutamine synthetase: glnA (P3F56_08495).
  L-Glutamine => L-Glutamate. 2 L-Glutamate + 2 Oxidized ferredoxin <=> L-Glutamine + 2-Oxoglutarate + 2 Reduced ferredoxin + 2 H+ (R00021, EC 1.4.7.1). Catalysed by glutamate synthase (ferredoxin): gltB (P3F56_04940).
  CO2 => HCO3-. HCO3- + H+ <=> CO2 + H2O (R10092, EC 4.2.1.1). Catalysed by carbonic anhydrase: P3F56_00895.

[Modules complete in this genome]
  Nitrogen fixation, nitrogen => ammonia (M00175)
